FSW8-bin-3_model_KBase_model (celawson87/reverseEcology): genome-scale metabolic model of an organism or community that the file does not name
File FSW8-bin-3.xml in the GitHub repository celawson87/reverseEcology.

The model has 795 reactions, 1047 metabolites and 529 genes. Metabolites by compartment: cytosol_0 941, extracellular_0 106.
The model file names no subsystems; reactions are grouped by the subsystem or pathway that their identifiers have in BiGG, VMH, KEGG or MetaCyc, so a group may be only a fragment of its pathway.

Subsystems (reactions, genes):
- Reactions with no subsystem: 206, 200
- Transport: 59, 74
- Exchange and demand reactions: 54, 0
- Purine metabolism: 25, 31
- Arginine and proline metabolism: 24, 22
- Fatty acid biosynthesis: 23, 10
- Pyrimidine metabolism: 22, 28
- Glycine, serine and threonine metabolism: 18, 30
- Glycolysis / Gluconeogenesis: 16, 24
- Phenylalanine, tyrosine and tryptophan biosynthesis: 16, 15
- Histidine metabolism: 14, 16
- Cysteine and methionine metabolism: 11, 13
- Citrate cycle (TCA cycle): 11, 12
- Terpenoid backbone biosynthesis: 10, 8
- One carbon pool by folate: 10, 7
- Valine, leucine and isoleucine biosynthesis: 10, 10
- Galactose metabolism: 10, 9
- Folate biosynthesis: 9, 6
- Alanine, aspartate and glutamate metabolism: 9, 16
- Vitamin B6 metabolism: 9, 7
- Amino sugar and nucleotide sugar metabolism: 9, 11
- Pentose phosphate pathway: 9, 8
- Tryptophan metabolism: 8, 7
- Starch and sucrose metabolism: 7, 11
- Pantothenate and CoA biosynthesis: 7, 8
- Valine, leucine and isoleucine degradation: 7, 5
- Naphthalene degradation: 7, 5
- Peptidoglycan biosynthesis: 6, 4
- Propanoate metabolism: 6, 4
- Nicotinate and nicotinamide metabolism: 6, 10
- Glycerophospholipid metabolism: 6, 5
- Anthocyanin biosynthesis: 6, 2
- Fructose and mannose metabolism: 6, 7
- Ubiquinone and other terpenoid-quinone biosynthesis: 6, 7
- Pentose and glucuronate interconversions: 5, 6
- Carotenoid biosynthesis: 5, 3
- beta-Alanine metabolism: 5, 5
- Lysine biosynthesis: 5, 5
- Primary bile acid biosynthesis: 4, 2
- D-Glutamine and D-glutamate metabolism: 4, 5
- Pyruvate metabolism: 4, 6
- Glyoxylate and dicarboxylate metabolism: 4, 4
- Sphingolipid metabolism: 3, 2
- Methane metabolism: 3, 4
- Inositol phosphate metabolism: 3, 3
- Geraniol degradation: 3, 2
- Streptomycin biosynthesis: 3, 3
- Porphyrin and chlorophyll metabolism: 3, 4
- Drug metabolism - cytochrome P450: 3, 3
- Tyrosine metabolism: 3, 6
- Glycerolipid metabolism: 3, 5
- Flavone and flavonol biosynthesis: 2, 3
- Limonene and pinene degradation: 2, 2
- Atrazine degradation: 2, 3
- Riboflavin metabolism: 2, 1
- Carbon fixation in photosynthetic organisms: 2, 3
- Ether lipid metabolism: 2, 1
- Polycyclic aromatic hydrocarbon degradation: 2, 2
- Lysine degradation: 2, 1
- Chloroalkane and chloroalkene degradation: 2, 3
- Butanoate metabolism: 2, 2
- sophoraflavanone G biosynthesis: 2, 2
- Phenylalanine metabolism: 2, 4
- Glutathione metabolism: 2, 7
- aerobic respiration I (cytochrome c): 2, 5
- Thiamine metabolism: 2, 2
- Zeatin biosynthesis: 2, 1
- long-chain fatty acid activation: 2, 1
- Drug metabolism - other enzymes: 2, 2
- Biosynthesis of siderophore group nonribosomal peptides: 1, 2
- superpathway of purines degradation in plants: 1, 1
- homospermidine biosynthesis: 1, 1
- Tropane, piperidine and pyridine alkaloid biosynthesis: 1, 1
- pyruvate fermentation to opines: 1, 1
- citrate lyase activation: 1, 3
- Clavulanic acid biosynthesis: 1, 1
- Ascorbate and aldarate metabolism: 1, 1
- Taurine and hypotaurine metabolism: 1, 1
- superpathway of chorismate metabolism: 1, 1
- Phenylpropanoid biosynthesis: 1, 2
- Nitrogen metabolism: 1, 1
- Fatty Acid Degradation: 1, 3
- heterolactic fermentation: 1, 1
- ATP biosynthesis: 1, 5
- Steroid biosynthesis: 1, 1
- D-Alanine metabolism: 1, 1
- Caprolactam degradation: 1, 2
- Lipopolysaccharide biosynthesis: 1, 1
- lactose degradation II: 1, 1
- Cyanoamino acid metabolism: 1, 1
- ophiobolin F biosynthesis: 1, 1
- enterobacterial common antigen biosynthesis: 1, 1
- Metabolism of xenobiotics by cytochrome P450: 1, 3
- Retinol metabolism: 1, 3
- L-lysine biosynthesis V: 1, 2
- Sesquiterpenoid and triterpenoid biosynthesis: 1, 1
- Carbon fixation pathways in prokaryotes: 1, 3
- superpathway of cytosolic glycolysis (plants), pyruvate dehydrogenase and TCA cycle: 1, 2
- superpathway of histidine, purine, and pyrimidine biosynthesis: 1, 2
- sedoheptulose bisphosphate bypass: 1, 1
- Glycosphingolipid biosynthesis - ganglio series: 1, 1
- pentose phosphate pathway (oxidative branch) I: 1, 1
- 2'-deoxymugineic acid phytosiderophore biosynthesis: 1, 1

Biomass reaction GramPositiveBiomass auto biomass: RNA transcription + 0.0134367 dCTP + 0.00793966 Putrescine + 0.193398 L-Arginine + 0.186842 L-Threonine + 0.00180606 Anteisoheptadecanoyllipoteichoic acid (n=24), linked, unsubstituted + 0.00793966 Mn2+ + 0.00180606 Anteisoheptadecanoyllipoteichoic acid (n=24), linked, N-acetyl-D-glucosamine + 0.00793966 Heme + 0.161028 L-Proline + 0.00180606 Isoheptadecanoyllipoteichoic acid (n=24), linked, D-alanine substituted + 0.34746 L-Leucine + 0.00793966 TPP + 0.00793966 10-Formyltetrahydrofolate + 0.0424026 GTP + 0.00793966 Spermidine + 0.00793966 Riboflavin + 0.00180606 Stearoyllipoteichoic acid (n=24), linked, D-alanine substituted + 0.00180606 glycerol teichoic acid (n=45), linked, D-ala substituted + 0.113498 L-Methionine + 0.0134367 dGTP + 0.00793966 Cl- + 0.00793966 FAD + 0.267561 L-Alanine + 0.00793966 5-Methyltetrahydrofolate + 0.00180606 glycerol teichoic acid (n=45), linked, unsubstituted + 0.00793966 Ca2+ + 0.00180606 Anteisoheptadecanoyllipoteichoic acid (n=24), linked, glucose substituted + 0.00858713 Dianteisoheptadecanoylphosphatidylethanolamine + 0.056954 L-Cysteine + 0.00180606 glycerol teichoic acid (n=45), linked, glucose substituted + 0.270429 L-Isoleucine + 0.00793966 CoA + DNA replication + 0.00793966 fe3 + 0.409331 Glycine + 0.00858713 Diisoheptadecanoylphosphatidylglycerol + 0.00793966 Sulfate + 0.00180606 Isoheptadecanoyllipoteichoic acid (n=24), linked, glucose substituted + 0.00793966 Menaquinone 8 + 0.323695 L-Lysine + 0.0544956 L-Tryptophan + 0.00180606 Bactoprenyl diphosphate + 0.0261242 CTP + 0.00793966 Zn2+ + 0.00793966 GSH + 0.00793966 Co2+ + 41.257 H+ + 0.00793966 Calomide + 0.00793966 Tetrahydrofolate + 0.00180606 Stearoyllipoteichoic acid (n=24), linked, N-acetyl-D-glucosamine + 0.307716 L-Valine + 0.261005 L-Glutamate + 0.00858713 Isoheptadecanoylcardiolipin (B. subtilis) + 0.00180606 Peptidoglycan polymer (n subunits) + 41.2914 ATP + 0.00858713 phosphatidylethanolamine dioctadecanoyl + 0.00793966 Siroheme + 0.00793966 NAD + 0.00858713 Dianteisoheptadecanoylphosphatidylglycerol + 0.00180606 Isoheptadecanoyllipoteichoic acid (n=24), linked, unsubstituted + 0.00793966 Mg + 0.0134367 TTP + 0.00180606 tcam + 0.00793966 ACP + 0.00793966 2-Demethylmenaquinone 8 + 0.00793966 K+ + 0.00858713 Diisoheptadecanoylphosphatidylethanolamine + 0.00793966 S-Adenosyl-L-methionine + 0.216753 L-Serine + 0.0134367 dATP + 0.00858713 Stearoylcardiolipin (B. subtilis) + 0.148326 L-Asparagine + 0.00858713 Phosphatidylglycerol dioctadecanoyl + 0.00793966 Fe2+ + 0.00180606 Stearoyllipoteichoic acid (n=24), linked, glucose substituted + 0.00793966 Pyridoxal phosphate + 0.00793966 NADP + 0.0819482 L-Histidine + 0.00858713 Anteisoheptadecanoylcardiolipin (B. subtilis) + 0.11104 L-Tyrosine + 0.176189 L-Phenylalanine + 0.00793966 Cu2+ + 0.00180606 Isoheptadecanoyllipoteichoic acid (n=24), linked, N-acetyl-D-glucosamine + 0.00793966 Ubiquinone-8 + 0.0282247 UTP + 0.148326 L-Aspartate + Protein biosynthesis + 0.00180606 Anteisoheptadecanoyllipoteichoic acid (n=24), linked, D-alanine substituted + 0.00180606 Stearoyllipoteichoic acid (n=24), linked, unsubstituted + 0.261005 L-Glutamine => 0.00793966 Dimethylbenzimidazole + 0.00793966 Cobinamide + 0.184893 PPi + 45.354 H2O + 41.257 ADP + 0.00793966 apo-ACP + Biomass + 41.2491 Phosphate + 0.00722423 Peptidoglycan polymer (n-1 subunits)